Pyruvate metabolism in Agathobaculum desmolans (metagenomic species pangenome msp_0952)
Subsystem of Gut microbiome atlas model msp_0952, a genome-scale metabolic model of Agathobaculum desmolans (metagenomic species pangenome msp_0952). It holds 8 reactions.
The model file names no subsystems; reactions are grouped by the subsystem or pathway that their identifiers have in BiGG, VMH, KEGG or MetaCyc, so a group may be only a fragment of its pathway.

1. ATP:pyruvate,orthophosphate phosphotransferase (rxn00151), EC 2.7.9.1
   PPi + AMP + Phosphoenolpyruvate => ATP + Phosphate + Pyruvate + H+  (cytosol)

2. Acetyl-CoA:formate C-acetyltransferase (rxn00157), EC 2.3.1.54
   CoA + Pyruvate => Acetyl-CoA + Formate  (cytosol)

3. Acetyl-CoA:propanoate CoA-transferase (rxn00677), EC 2.8.3.1
   Acetyl-CoA + Propionate <=> Acetate + Propionyl-CoA  (cytosol)

4. (S)-Malate:NADP+ oxidoreductase(oxaloacetate-decarboxylating) (rxn00159), EC 1.1.1.38, 1.1.1.39, 1.1.1.40, 4.1.1.3
   NAD + L-Malate <=> NADH + CO2 + Pyruvate  (cytosol)

5. (S)-Malate:NADP+ oxidoreductase(oxaloacetate-decarboxylating) (rxn00161), EC 1.1.1.38, 1.1.1.39, 1.1.1.40, 4.1.1.3
   NADP + L-Malate <=> NADPH + CO2 + Pyruvate  (cytosol)

6. Oxaloacetate carboxy-lyase (rxn00162), EC 4.1.1.3
   Oxaloacetate + H+ => CO2 + Pyruvate  (cytosol)

7. S-(2-Hydroxyacyl)glutathione hydrolase (rxn01274), EC 3.1.2.6
   H2O + (R)-S-Lactoylglutathione => GSH + H+ + D-Lactate  (cytosol)

8. NTP:pyruvate O2-phosphotransferase (rxn01667), EC 2.7.1.40
   Phosphoenolpyruvate + NDP => Pyruvate + NTP  (cytosol)